Pathway: Butanoate metabolism - Salmonella enterica subsp. enterica serovar Paratyphi A AKU12601
KEGG pathway sek00650
Organism: Salmonella enterica subsp. enterica serovar Paratyphi A AKU12601 (Prokaryotes > Bacteria > Enterobacteria > Salmonella)
Genes are placed on KEGG's reference pathway by orthology. The organism may not use every step.
Class: Metabolism > Carbohydrate metabolism

GABA (gamma-Aminobutyrate) shunt (module M00027, partly present)
1) L-Glutamate => 4-Aminobutanoate. Reaction R00261. No gene is listed for this step.
2) 4-Aminobutanoate <=> Succinate semialdehyde. 4-Aminobutanoate + 2-Oxoglutarate <=> Succinate semialdehyde + L-Glutamate (R01648, EC 2.6.1.19). Catalysed by 4-aminobutyrate aminotransferase / (S)-3-amino-2-methylpropionate transaminase / 5-aminovalerate transaminase: SSPA2470.
3) Succinate semialdehyde => Succinate. Succinate semialdehyde + NAD+ + H2O <=> Succinate + NADH + H+ (R00713, EC 1.2.1.16, 1.2.1.24). Catalysed by succinate-semialdehyde dehydrogenase / glutarate-semialdehyde dehydrogenase: SSPA2469, SSPA4030; succinate-semialdehyde dehydrogenase: SSPA1236. Alternatively: Succinate semialdehyde + NADP+ + H2O <=> Succinate + NADPH + H+ (R00714, EC 1.2.1.16, 1.2.1.79). Catalysed by succinate-semialdehyde dehydrogenase / glutarate-semialdehyde dehydrogenase: SSPA2469, SSPA4030; succinate-semialdehyde dehydrogenase: SSPA1236.

Further reactions
* Acetyl-CoA <=> Acetoacetyl-CoA. 2 Acetyl-CoA <=> CoA + Acetoacetyl-CoA (R00238, EC 2.3.1.9). Catalysed by acetyl-CoA C-acetyltransferase: SSPA2689.
* Succinate <=> Fumarate. Quinone + Succinate <=> Hydroquinone + Fumarate (R02164, EC 1.3.5.1). Catalysed by succinate dehydrogenase flavoprotein subunit: SSPA1871; succinate dehydrogenase iron-sulfur subunit: SSPA1870; succinate dehydrogenase cytochrome b subunit: SSPA1873; succinate dehydrogenase membrane anchor subunit: SSPA1872; succinate dehydrogenase flavoprotein subunit: SSPA3864; succinate dehydrogenase iron-sulfur subunit: SSPA3863; succinate dehydrogenase subunit C: fumarate reductase complex subunit C (SSPA3862); succinate dehydrogenase subunit D: fumarate reductase complex subunit D (SSPA3861).
* Pyruvate => Acetyl-CoA. Acetyl-CoA + Formate <=> CoA + Pyruvate (R00212, EC 2.3.1.54). Catalysed by formate C-acetyltransferase: SSPA1697, SSPA2904.
* Pyruvate => (S)-2-Acetolactate. (S)-2-Acetolactate + CO2 <=> 2 Pyruvate (R00226, EC 2.2.1.6). Catalysed by acetolactate synthase I/II/III large subunit: SSPA0114, SSPA3404, SSPA3485; acetolactate synthase I/III small subunit: SSPA0115, SSPA3403; acetolactate synthase II small subunit: SSPA3486.
* Pyruvate => Acetyl-CoA. 2 Reduced ferredoxin + Acetyl-CoA + CO2 + 2 H+ <=> 2 Oxidized ferredoxin + Pyruvate + CoA (R01196, EC 1.2.7.1). Catalysed by pyruvate-ferredoxin/flavodoxin oxidoreductase: SSPA1145.
* Butanal => Butanoyl-CoA. Butanal + CoA + NAD+ <=> Butanoyl-CoA + NADH + H+ (R01172, EC 1.2.1.10). Catalysed by acetaldehyde dehydrogenase / alcohol dehydrogenase: SSPA1048.
* Crotonoyl-CoA <=> (S)-3-Hydroxybutanoyl-CoA. (S)-3-Hydroxybutanoyl-CoA <=> Crotonoyl-CoA + H2O (R03026, EC 4.2.1.17). Catalysed by 3-hydroxyacyl-CoA dehydrogenase / enoyl-CoA hydratase / 3-hydroxybutyryl-CoA epimerase: SSPA0440; 3-hydroxyacyl-CoA dehydrogenase / enoyl-CoA hydratase / 3-hydroxybutyryl-CoA epimerase / enoyl-CoA isomerase: SSPA3560.
* (S)-3-Hydroxybutanoyl-CoA <=> Acetoacetyl-CoA. (S)-3-Hydroxybutanoyl-CoA + NAD+ <=> Acetoacetyl-CoA + NADH + H+ (R01975, EC 1.1.1.35). Catalysed by 3-hydroxyacyl-CoA dehydrogenase / enoyl-CoA hydratase / 3-hydroxybutyryl-CoA epimerase: SSPA0440; 3-hydroxyacyl-CoA dehydrogenase / enoyl-CoA hydratase / 3-hydroxybutyryl-CoA epimerase / enoyl-CoA isomerase: SSPA3560.
* (S)-3-Hydroxybutanoyl-CoA <=> (R)-3-Hydroxybutanoyl-CoA (R03276, EC 5.1.2.3). Catalysed by 3-hydroxyacyl-CoA dehydrogenase / enoyl-CoA hydratase / 3-hydroxybutyryl-CoA epimerase: SSPA0440; 3-hydroxyacyl-CoA dehydrogenase / enoyl-CoA hydratase / 3-hydroxybutyryl-CoA epimerase / enoyl-CoA isomerase: SSPA3560.
* 4-Hydroxybutanoic acid <=> Succinate semialdehyde. 4-Hydroxybutanoic acid + NAD+ <=> Succinate semialdehyde + NADH + H+ (R01644, EC 1.1.1.61). Catalysed by 4-hydroxybutyrate dehydrogenase / sulfolactaldehyde 3-reductase: SSPA3594.
* Glutaconyl-1-CoA => Crotonoyl-CoA. Glutaconyl-1-CoA <=> Crotonoyl-CoA + CO2 (R03028, EC 1.3.8.6, 7.2.4.5). Catalysed by carboxybiotin decarboxylase: SSPA0051, SSPA3005.

Compounds on the reference map, across all species
Pyruvate; Acetyl-CoA; L-Glutamate; 2-Oxoglutarate; Succinate; Succinyl-CoA; Fumarate; Methanol; Butanoyl-CoA; Acetoacetate; Acetone; Succinate semialdehyde; Butanoic acid; Acetoacetyl-CoA; 4-Aminobutanoate; (S)-3-Hydroxy-3-methylglutaryl-CoA; (R)-Malate; Diacetyl; (R)-Acetoin; Crotonoyl-CoA; 4-Hydroxybutanoic acid; (R)-3-Hydroxybutanoate; (S)-3-Hydroxybutanoyl-CoA; Maleic acid; Butanal; (S)-Acetoin; Propan-2-ol; Vinylacetyl-CoA; Glutaconyl-1-CoA; Butanoylphosphate; 2-Hydroxyglutarate; (R,R)-Butane-2,3-diol; (S,S)-Butane-2,3-diol; 2-Hydroxyglutaryl-CoA; (R)-3-Hydroxybutanoyl-CoA; (R)-3-((R)-3-Hydroxybutanoyloxy)butanoate; (S)-2-Acetolactate; 1-Butanol; Poly-beta-hydroxybutyrate; 3-Butynoate; 3-Butyn-1-al; 3-Butyn-1-ol; 4-Hydroxybutyryl-CoA; Methyl acetate; meso-2,3-Butanediol; Propane; Butane

Related pathways
* Glycolysis / Gluconeogenesis; Citrate cycle (TCA cycle); Alanine, aspartate and glutamate metabolism; Arginine and proline metabolism; Pyruvate metabolism; Vitamin B6 metabolism
